Path2Models BMID000000141348: Sesquiterpenoid and triterpenoid biosynthesis
Organism: Stenotrophomonas maltophilia (strain K279a)
1 reaction.
The model assigns no subsystems; reactions are grouped by the KEGG pathway of their KEGG reaction, so a group may be only a fragment of its pathway. Arrows are two-way because the pipeline did not curate directions.

- H(+) + (2E,6E)-farnesal + NADPH <-> (2E,6E)-farnesol + NADP(+) in the intracellular. 2-trans,6-trans-farnesol:NADP+ 1-oxidoreductase (EC 1.1.1.216), no gene assigned.